iso-bile acids biosynthesis I in Enterobacter hormaechei
Subsystem of Enterobacter-Hormaechei (paromita98/RECONSTRUCTION-OF-GENOME-SCALE-METABOLIC-MODEL), a genome-scale metabolic model of Enterobacter hormaechei. It holds 8 reactions.

1. 3alpha-Hydroxy-5beta-cholanate:NAD+ oxidoreductase (rxn02890_c0), EC 1.1.1.52
   NAD + Lithocholate ⇌ H+ + NADH + 3-Oxo-5beta-cholanate  (cytosol)
   KEGG R04139; MetaNetX MNXR108682

2. 3beta-hydroxycholanate 3-dehydrogenase (NAD+) forming isoLCA (rxn41954_c0), EC 1.1.1.391
   NAD + Isolithocholate ⇌ H+ + NADH + 3-Oxo-5beta-cholanate  (cytosol)

3. 3,7,12-trioxo-5beta-cholanate dehydrogenase (rxn21854_c0), EC 1.1.1.52
   NAD + Cholate ⇌ H+ + NADH + (5beta,7alpha,12alpha)-7,12-dihydroxy-3-oxocholan-24-oate  (cytosol)

4. 3beta-hydroxysteroid dehydrogenase (rxn21855_c0), EC 1.1.1.391
   H+ + NADH + (5beta,7alpha,12alpha)-7,12-dihydroxy-3-oxocholan-24-oate ⇌ NAD + (3beta,5beta,7alpha,12alpha)-3,7,12-trihydroxycholan-24-oate  (cytosol)

5. 3beta-hydroxycholanate 3-dehydrogenase (NAD+) forming isoDCA (rxn42927_c0), EC 1.1.1.391
   NAD + 3beta,12alpha-dihydroxy-5beta-cholan-24-oate ⇌ H+ + NADH + (5beta,12alpha)-12-hydroxy-3-oxocholan-24-oate  (cytosol)

6. 3alpha-hydroxycholanate dehydrogenase (NAD+) utilizing DCA (rxn45097_c0)
   NAD + Deoxycholate ⇌ H+ + NADH + (5beta,12alpha)-12-hydroxy-3-oxocholan-24-oate  (cytosol)

7. 3-alpha hydroxysteroid dehydrogenase, NAD+ dependent (rxn90075_c0), EC 1.1.1.52
   NAD [cytosol] + Cholate [extracellular space] ⇌ H+ [cytosol] + NADH [cytosol] + (5beta,7alpha,12alpha)-7,12-dihydroxy-3-oxocholan-24-oate [extracellular space]

8. 3-beta hydroxysteroid dehydrogenase, NAD+ dependent (rxn90076_c0), EC 1.1.1.391
   H+ [cytosol] + NADH [cytosol] + (5beta,7alpha,12alpha)-7,12-dihydroxy-3-oxocholan-24-oate [extracellular space] ⇌ NAD [cytosol] + (3beta,5beta,7alpha,12alpha)-3,7,12-trihydroxycholan-24-oate [extracellular space]